# Pentose phosphate pathway - Fusobacterium vincentii 3_1_27
KEGG pathway fnt00030
Organism: Fusobacterium vincentii 3_1_27 (Prokaryotes > Bacteria > Fusobacteriota > Fusobacterium)
Derived from the reference map by orthology, which does not show that the pathway is active here.
Only part of this genome's gene assignments is listed here.
Class: Metabolism > Carbohydrate metabolism

Pentose phosphate pathway (Pentose phosphate cycle) (module M00004, partly present):
1. beta-D-Glucose 6-phosphate => D-Glucono-1,5-lactone 6-phosphate. Reaction R02736 or R10907.
2. D-Glucono-1,5-lactone 6-phosphate => 6-Phospho-D-gluconate. Reaction R02035.
3. 6-Phospho-D-gluconate => D-Ribulose 5-phosphate. Reaction R01528 or R10221.
4. D-Ribulose 5-phosphate <=> D-Xylulose 5-phosphate (R01529, EC 5.1.3.1). Catalysed by ribulose-phosphate 3-epimerase: HMPREF0405_01088.
5. From the product of step 3: D-Ribulose 5-phosphate <=> D-Ribose 5-phosphate. D-Ribose 5-phosphate <=> D-Ribulose 5-phosphate (R01056, EC 5.3.1.6). Catalysed by ribose 5-phosphate isomerase B: HMPREF0405_01351.
6. D-Ribose 5-phosphate + D-Xylulose 5-phosphate <=> Sedoheptulose 7-phosphate + D-Glyceraldehyde 3-phosphate. Sedoheptulose 7-phosphate + D-Glyceraldehyde 3-phosphate <=> D-Ribose 5-phosphate + D-Xylulose 5-phosphate (R01641, EC 2.2.1.1). Catalysed by transketolase: HMPREF0405_00324, HMPREF0405_00325.
7. Sedoheptulose 7-phosphate + D-Glyceraldehyde 3-phosphate <=> D-Erythrose 4-phosphate + D-Fructose 6-phosphate. Reaction R08575.
8. D-Erythrose 4-phosphate + D-Xylulose 5-phosphate <=> D-Fructose 6-phosphate + D-Glyceraldehyde 3-phosphate. D-Fructose 6-phosphate + D-Glyceraldehyde 3-phosphate <=> D-Erythrose 4-phosphate + D-Xylulose 5-phosphate (R01067, EC 2.2.1.1). Catalysed by transketolase: HMPREF0405_00324, HMPREF0405_00325.
9. D-Fructose 6-phosphate <=> alpha-D-Glucose 6-phosphate. alpha-D-Glucose 6-phosphate <=> D-Fructose 6-phosphate (R13199, EC 5.3.1.9). Catalysed by glucose-6-phosphate isomerase: HMPREF0405_01983.
10. alpha-D-Glucose 6-phosphate <=> beta-D-Glucose 6-phosphate (R02739, EC 5.3.1.9). Catalysed by glucose-6-phosphate isomerase: HMPREF0405_01983.

Further reactions:
  D-Fructose 6-phosphate => D-Fructose 1,6-bisphosphate. ATP + D-Fructose 6-phosphate <=> ADP + D-Fructose 1,6-bisphosphate (R00756, EC 2.7.1.11). Catalysed by 6-phosphofructokinase 1: HMPREF0405_01870.
  D-Fructose 1,6-bisphosphate <=> D-Glyceraldehyde 3-phosphate. D-Fructose 1,6-bisphosphate <=> Glycerone phosphate + D-Glyceraldehyde 3-phosphate (R01068, EC 4.1.2.13). Catalysed by fructose-bisphosphate aldolase, class I: HMPREF0405_00369.
  D-Ribose 5-phosphate <=> 5-Phospho-alpha-D-ribose 1-diphosphate. ATP + D-Ribose 5-phosphate <=> AMP + 5-Phospho-alpha-D-ribose 1-diphosphate (R01049, EC 2.7.6.1). Catalysed by ribose-phosphate pyrophosphokinase: HMPREF0405_01823.
  D-Fructose 1,6-bisphosphate => D-Fructose 6-phosphate. D-Fructose 1,6-bisphosphate + H2O <=> D-Fructose 6-phosphate + Orthophosphate (R00762, EC 3.1.3.11). Catalysed by fructose-1,6-bisphosphatase II: HMPREF0405_00632; fructose-1,6-bisphosphatase III: HMPREF0405_00974.
  alpha-D-Glucose 6-phosphate <=> beta-D-Fructose 6-phosphate (R02740, EC 5.3.1.9). Catalysed by glucose-6-phosphate isomerase: HMPREF0405_01983.
  alpha-D-Ribose 1-phosphate <=> D-Ribose 5-phosphate (R01057, EC 5.4.2.2). Catalysed by phosphoglucomutase: HMPREF0405_01157.

Modules complete in this genome:
  PRPP biosynthesis, ribose-5P => PRPP (M00005)
